De Novo Triacylglycerol Biosynthesis TG(i-22:0/i-18:0/a-21:0) (SMP0042291, PW043195)

Organism: Homo sapiens
Category: Metabolic

Reactions and transport:
1. NADH + Dihydroxyacetone phosphate + Hydrogen Ion => NAD + Glycerol 3-phosphate; catalyst: Glycerol-3-phosphate dehydrogenase [NAD(+)], cytoplasmic (GPD1)
2. Isodocosanoyl-CoA + Glycerol 3-phosphate => Coenzyme A + LPA(i-22:0/0:0); catalyst: Glycerol-3-phosphate acyltransferase 1, mitochondrial (GPAM)
3. LPA(i-22:0/0:0) + Isooctadecanoyl-CoA => Coenzyme A + PA(i-22:0/i-18:0); catalyst: 1-acyl-sn-glycerol-3-phosphate acyltransferase alpha (AGPAT1)
4. PA(i-22:0/i-18:0) + Water => DG(i-22:0/i-18:0/0:0) + Phosphate; catalyst: Phosphatidate phosphatase LPIN1 (LPIN1)
5. Anteisoheneicosanoyl-CoA + DG(i-22:0/i-18:0/0:0) => Coenzyme A + TG(i-22:0/i-18:0/a-21:0); catalyst: Diacylglycerol O-acyltransferase 1 (DGAT1)

Linked pathways:
Glycolysis via Dihydroxyacetone phosphate

Proteins:
Glycerol-3-phosphate acyltransferase 1, mitochondrial (GPAM, Q9HCL2); Glycerol-3-phosphate dehydrogenase [NAD(+)], cytoplasmic (GPD1, P21695); 1-acyl-sn-glycerol-3-phosphate acyltransferase alpha (AGPAT1, Q99943); Diacylglycerol O-acyltransferase 1 (DGAT1, O75907); Phosphatidate phosphatase LPIN1 (LPIN1, Q14693)

Metabolites:
Anteisoheneicosanoyl-CoA; Coenzyme A; DG(i-22:0/i-18:0/0:0); Dihydroxyacetone phosphate; Glycerol 3-phosphate; Hydrogen Ion; Isodocosanoyl-CoA; Isooctadecanoyl-CoA; LPA(i-22:0/0:0); NAD; NADH; PA(i-22:0/i-18:0); Phosphate; TG(i-22:0/i-18:0/a-21:0); Water

Description:
A triglyceride (TG, triacylglycerol, TAG, or triacylglyceride) is an ester derived from glycerol and three fatty acids. Triglycerides are the main constituents of body fat in humans and other animals, as well as vegetable fat. They are also present in the blood to enable the bidirectional transference of adipose fat and blood glucose from the liver, and are a major component of human skin oils. (Wikipedia) De novo biosynthesis of triglycerides is also known as the phosphatidic acid pathway, and it is mainly associated with the liver and adipose tissue. All membrane-localized enzymes are coloured dark green in the image. First, dihydroxyacetone phosphate (or glycerone phosphate) from glycolysis is used by the cytosolic enzyme glycerol-3-phosphate dehydrogenase [NAD(+)] to synthesize sn-glycerol 3-phosphate. Second, the mitochondrial outer membrane enzyme glycerol-3-phosphate acyltransferase esterifies an acyl-group to the sn-1 position of sn-glycerol 3-phosphate to form 1-acyl-sn-glycerol 3-phosphate (lysophosphatidic acid or LPA). The next three steps are localized to the endoplasmic reticulum membrane. The enzyme 1-acyl-sn-glycerol-3-phosphate acyltransferase converts LPA into phosphatidic acid (1,2-diacyl-sn-glycerol 3-phosphate) by esterifying an acyl-group to the sn-2 position of the glycerol backbone. Next, magnesium-dependent phosphatidate phosphatase catalyzes the conversion of phosphatidic acid into diacylglycerol. Last, the enzyme diacylglycerol O-acyltransferase synthesizes triacylglycerol from diacylglycerol and a fatty acyl-CoA.

References:
PMID 18238778, PMID 21873652, PMID 16214399, PMID 8944226, PMID 24549054, PMID 7772607, PMID 14702039, PMID 17974005